One subsystem of 1682.258 (emmamglass/ProbioticsAndWomensHealth), a genome-scale metabolic model of Bifidobacterium longum subsp. infantis: 9 reactions and 10 genes.
The model file names no subsystems; reactions are grouped by the subsystem or pathway that their identifiers have in BiGG, VMH, KEGG or MetaCyc, so a group may be only a fragment of its pathway.
Gene identifiers with a prefix, such as bln:Blon_1983, appear to be sequence matches in KEGG and can belong to other species.

reaction | equation | compartment | EC | gene rule | PMID
1-Deoxy-D-Xylulose-5-Phosphate Synthase | Pyruvate + H+ + Glyceraldehyde3-phosphate -> CO2 + 1-deoxy-D-xylulose5-phosphate | cytosol | 2.2.1.7 | bln:Blon_1983 | -
Hydroxymethylpyrimidine Kinase (Phosphorylating) | Toxopyrimidine + ATP <-> ADP + H+ + 4-Amino-5-phosphomethyl-2-methylpyrimidine | cytosol | 2.7.1.49 | bln:Blon_0794 | -
Hydroxymethylpyrimidine Phosphokinase | 4-Amino-5-phosphomethyl-2-methylpyrimidine + ATP <-> 4-Amino-2-methyl-5-diphosphomethylpyrimidine + ADP | cytosol | 2.7.4.7 | bln:Blon_0794 | -
Tmp-Ppase | H+ + 4-Methyl-5--2-phosphoethyl-thiazole + 4-Amino-2-methyl-5-diphosphomethylpyrimidine <-> PPi + Thiamine phosphate | cytosol | 2.5.1.3 | pbk:Back11_63430 | -
Rxnqt-4191.D | Thiamine phosphate + H2O -> Thiamin + Phosphate + H+ | cytosol | 3.1.3.-, 3.1.3.100, 3.1.3.2 | bll:BLJ_0122 or psuu:Psuf_007680 or llm:llmg_1854 or bln:Blon_0140 | -
Thiamine Pyrophosphokinase | ATP + Thiamin <-> AMP + TPP + H+ | cytosol | 2.7.6.2 | bln:Blon_0901 | -
Thiamin Diphosphate Phosphohydrolase | TPP + H2O <-> Phosphate + H+ + Thiamine phosphate | cytosol | 3.6.1.15 | psuu:Psuf_007680 | -
Hydroxyethylthiazole Kinase | 4-Methyl-5--2-hydroxyethyl-thiazole + ATP <-> 4-Methyl-5--2-phosphoethyl-thiazole + ADP + H+ | cytosol | 2.7.1.50 | bll:BLJ_1350 | -
Thiamin Hydrolase | Toxopyrimidine + 4-Methyl-5--2-hydroxyethyl-thiazole -> H2O + Thiamin | cytosol | 3.5.99.2 | bln:Blon_1460 | -

Subsystem: Thiamine metabolism